Urea cycle in Salmonella enterica subsp enterica serovar Javiana str CFSAN001992
Subsystem of AGORA2 Salmonella enterica subsp enterica serovar Javiana str CFSAN001992, a genome-scale metabolic model of Salmonella enterica subsp enterica serovar Javiana str CFSAN001992, version 2.01. It holds 9 reactions and 26 genes.

reaction | equation | compartment | EC | gene rule | PMID
ACGS: N-acetylglutamate synthase | Acetyl-CoA + L-glutamate → N-acetyl-L-glutamate(2-) + CoA + H+ | cytosol | 2.3.1.1 | SEEJ0720_RS30725 | -
ACODAr: Acetylornithine deacetylase, reversible | N(2)-acetyl-L-ornithine + H2O ⇌ Acetate + Ornithine | cytosol | 3.5.1.14, 3.5.1.16 | (SEEJ0720_RS44720 or WP_000800208.1) or WP_001528672.1 or (WP_000090081.1 or SEEJ0720_RS33315) | -
GLYAMDTRc: Glycine Amidinotransferase, Cytosolic | L-arginine + Glycine ⇌ guanidinoacetic acid + Ornithine | cytosol | 2.1.4.1 | SEEJ0720_RS44670 or WP_000130175.1 or SEEJ0720_RS29990 or SEEJ0720_RS34325 | -
OCBT: ornithine carbamoyltransferase | Carbamoyl phosphate + Ornithine ⇌ L-citrulline + H+ + phosphate | cytosol | 2.1.3.3 | SEEJ0720_RS39420 or WP_000237031.1 or SEEJ0720_RS39440 or WP_000103041.1 | -
CITRHi: L Citrulline N5 carbamoyldihydrolase | L-citrulline + H2O + 2 H+ → CO2 + Ammonium + Ornithine | cytosol | - | WP_023226338.1 | -
ORNDC: Ornithine Decarboxylase | H+ + Ornithine → CO2 + Putrescine | cytosol | 4.1.1.17 | (SEEJ0720_RS31320 or WP_001527964.1 or SEEJ0720_RS41760 or WP_001292402.1) or (SEEJ0720_RS30835 or WP_001528084.1 or SEEJ0720_RS39845 or WP_000132306.1) | -
SPMS: Spermidine Synthase | S-Adenosylmethioninamine + Putrescine → 5-Methylthioadenosine + H+ + Spermidine | cytosol | 2.5.1.16 | SEEJ0720_RS28555 | -
AGPR: N-acetyl-g-glutamyl-phosphate reductase | 2-acetamido-5-oxopentanoate + NADP+ + phosphate ⇌ N-acetyl-L-gamma-glutamyl phosphate(3-) + H+ + NADPH | cytosol | 1.2.1.38 | SEEJ0720_RS44725 or WP_000935332.1 | -
G5SADs: L-Glutamate 5-Semialdehyde Dehydratase (Spontaneous) | L-Glutamate 5-semialdehyde → 1-Pyrroline-5-carboxylate + H2O + H+ | cytosol | - | - | -

Genes: SEEJ0720_RS30725, SEEJ0720_RS44720, WP_000800208.1, WP_001528672.1, WP_000090081.1, SEEJ0720_RS33315, SEEJ0720_RS44725, WP_000935332.1, WP_023226338.1, SEEJ0720_RS44670, WP_000130175.1, SEEJ0720_RS29990, SEEJ0720_RS34325, SEEJ0720_RS39420, WP_000237031.1, SEEJ0720_RS39440, WP_000103041.1, SEEJ0720_RS31320, WP_001527964.1, SEEJ0720_RS41760, WP_001292402.1, SEEJ0720_RS30835, WP_001528084.1, SEEJ0720_RS39845, WP_000132306.1, SEEJ0720_RS28555